Burkholderia_cepacia_R1808_SEED_model (yw595/SEED): Threonine degradation
Organism: Burkholderia cepacia
3 reactions and 3 genes.

1. L-Threonine acetaldehyde-lyase (rxn00541), EC 4.1.2.5
   L-Threonine <-> Glycine + Acetaldehyde  (cytosol)
   Genes: peg.1957

2. Succinyl-CoA:glycine C-succinyl-transferase(decarboxylating) (rxn00274), EC 2.3.1.37
   Acetyl-CoA + Glycine <-> CoA + L-2-Amino-acetoacetate  (cytosol)
   Genes: peg.3570

3. L-Threonine:NAD+ oxidoreductase (rxn01068), EC 1.1.1.103
   NAD + L-Threonine <-> NADH + H+ + L-2-Amino-acetoacetate  (cytosol)
   Genes: peg.3571

Genes: peg.1957, peg.3570, peg.3571